# Cardiolipin Biosynthesis CL(10:0/i-12:0/i-12:0/23:0) (SMP0180433)

Organism: Homo sapiens
Category: Metabolite Pathway / Metabolic

## Summary
Cardiolipin (CL) is an important component of the inner mitochondrial membrane where it constitutes about 20% of the total lipid composition. It is essential for the optimal function of numerous enzymes that are involved in mitochondrial energy metabolism (Wikipedia). Cardiolipin biosynthesis occurs mainly in the mitochondria, but there also exists an alternative synthesis route for CDP-diacylglycerol that takes place in the endoplasmic reticulum. This second route may supplement this pathway. All membrane-localized enzymes are coloured dark green in the image. First, dihydroxyacetone phosphate (or glycerone phosphate) from glycolysis is used by the cytosolic enzyme glycerol-3-phosphate dehydrogenase [NAD(+)] to synthesize sn-glycerol 3-phosphate. Second, the mitochondrial outer membrane enzyme glycerol-3-phosphate acyltransferase esterifies an acyl-group to the sn-1 position of sn-glycerol 3-phosphate to form 1-acyl-sn-glycerol 3-phosphate (lysophosphatidic acid or LPA). Third, the enzyme 1-acyl-sn-glycerol-3-phosphate acyltransferase converts LPA into phosphatidic acid (PA or 1,2-diacyl-sn-glycerol 3-phosphate) by esterifying an acyl-group to the sn-2 position of the glycerol backbone. PA is then transferred to the inner mitochondrial membrane to continue cardiolipin synthesis. Fourth, magnesium-dependent phosphatidate cytidylyltransferase catalyzes the conversion of PA into CDP-diacylglycerol. Fifth, CDP-diacylglycerol--glycerol-3-phosphate 3-phosphatidyltransferase synthesizes phosphatidylglycerophosphate (PGP). Sixth, phosphatidylglycerophosphatase and protein-tyrosine phosphatase dephosphorylates PGP to form phosphatidylglycerol (PG). Last, cardiolipin synthase catalyzes the synthesis of cardiolipin by transferring a phosphatidyl group from a second CDP-diacylglycerol to PG. It requires a divalent metal cation cofactor.

## Reactions among these elements
1. Dihydroxyacetone phosphate + NADH => Glycerol 3-phosphate + NAD; catalyst: Glycerol-3-phosphate dehydrogenase [NAD(+)], cytoplasmic (GPD1)
2. Decanoyl-CoA + Glycerol 3-phosphate => Coenzyme A + LysoPA(10:0/0:0); catalyst: Glycerol-3-phosphate acyltransferase (GPAM), glycerol-3-phosphate acyltransferase
3. LysoPA(10:0/0:0) + Isododecanoyl-CoA => Coenzyme A + PA(10:0/i-12:0); catalyst: 1-Acyl-sn-glycerol-3-phosphate acyltransferase epsilon

## Proteins
Glycerol-3-phosphate dehydrogenase [NAD(+)], cytoplasmic (GPD1, P21695); 1-Acyl-sn-glycerol-3-phosphate acyltransferase epsilon (AGPAT5, Q9NUQ2); Phosphatidate cytidylyltransferase 2 (CDS2, O95674); CDP-diacylglycerol--glycerol-3-phosphate 3-phosphatidyltransferase, mitochondrial (PGS1, Q32NB8); Phosphatidylglycerophosphatase and protein-tyrosine phosphatase 1 (PTPMT1, Q8WUK0); Cardiolipin synthase (CRLS1, Q9UJA2); Glycerol-3-phosphate acyltransferase

## Genes in the diagram
GPAM

## Metabolites
Coenzyme A; Cytidine monophosphate; Cytidine triphosphate; Decanoyl-CoA; Dihydroxyacetone phosphate; Glycerol 3-phosphate; Hydrogen Ion; Isododecanoyl-CoA; LysoPA(10:0/0:0); NAD; NADH; PA(10:0/i-12:0); PG(16:0/16:0); Phosphate; Pyrophosphate; Water

## References
PMID 16678169, PMID 21173190, PMID 22409430, PMID 16460752, PMID 24549054, PMID 7772607, PMID 14702039, PMID 17974005